One subsystem of AGORA2 Helicobacter pylori HP260Bi, a genome-scale metabolic model of Helicobacter pylori HP260Bi, version 2.01: 3 reactions and 6 genes.
Reactions are grouped by the subsystem they have in other AGORA2 strains.

1. Superoxide Dismutase, EC 1.15.1.1
   2 H+ + 2 superoxide => Hydrogen peroxide + O2  (cytoplasm)
   Genes: HMPREF1452_RS08670

2. hydrogen peroxide reductase (thioredoxin), EC 1.11.1.7
   Hydrogen peroxide + Reduced thioredoxin => 2 H2O + Oxidized thioredoxin  (cytoplasm)
   Genes: HMPREF1452_RS02670 or HMPREF1452_RS05780

3. Hydrogen-Peroxide:Hydrogen-Peroxide Oxidoreductase Ec:1.11.1.6
   2 Hydrogen peroxide => 2 H2O + O2  (cytoplasm)
   Genes: WP_000247377.1 or HMPREF1452_RS09570 or HMPREF1452_RS08080 or WP_000247377.1 or HMPREF1452_RS09570 or HMPREF1452_RS08080

Genes: HMPREF1452_RS08670, HMPREF1452_RS02670, HMPREF1452_RS05780, WP_000247377.1, HMPREF1452_RS09570, HMPREF1452_RS08080

Subsystem: ROS detoxification